Cecum.out.p_ctg.gfa.seq.fa.len.linear.fa.bin.510 (ParkinsonLab/ChickenGIT_modeling): FOLATE-SYN-GS1
Organism: an organism or community that the file does not name
10 reactions and 2 genes.

1. 10-Formyltetrahydrofolate:L-glutamate ligase (ADP-forming), EC 6.3.2.12
   ATP + L-Glutamate + 10-Formyltetrahydrofolate → Phosphate + H+ + ADP + 10-Formyl-THF-L-glutamate  (cytosol)
   Genes: sequence_2_69816_70802

2. 2-amino-4-hydroxy-6-hydroxymethyl-7,8-dihydropteridine:4-aminobenzoate 2-amino-4-hydroxydihydropteridine-6-methenyltransferase, EC 2.5.1.15
   ABEE + 6-hydroxymethyl dihydropterin → H2O + Dihydropteroate  (cytosol)

3. 7,8-dihydropteroate:L-glutamate ligase (ADP-forming), EC 6.3.2.12
   ATP + L-Glutamate + Dihydropteroate → Phosphate + H+ + ADP + Dihydrofolate  (cytosol)
   Genes: sequence_2_69816_70802

4. 5,6,7,8-Tetrahydrofolate:NAD+ oxidoreductase, EC 1.5.1.3, 1.5.1.4
   NAD + Tetrahydrofolate ⇌ H+ + NADH + Dihydrofolate  (cytosol)
   Genes: sequence_2_72459_72944

5. 5,6,7,8-Tetrahydrofolate:NADP+ oxidoreductase, EC 1.5.1.3, 1.5.1.4
   NADP + Tetrahydrofolate ⇌ H+ + NADPH + Dihydrofolate  (cytosol)
   Genes: sequence_2_72459_72944

6. Dihydrofolate:NAD+ oxidoreductase, EC 1.5.1.3, 1.5.1.4
   NAD + Dihydrofolate ⇌ H+ + NADH + Folate  (cytosol)
   Genes: sequence_2_72459_72944

7. Dihydrofolate:NADP+ oxidoreductase, EC 1.5.1.3, 1.5.1.4
   H+ + NADPH + Folate → NADP + Dihydrofolate  (cytosol)
   Genes: sequence_2_72459_72944

8. 5,6,7,8-tetrahydrofolate:NADP+ oxidoreductase, EC 1.5.1.3, 1.5.1.4
   2 H+ + 2 NADPH + Folate → 2 NADP + Tetrahydrofolate  (cytosol)
   Genes: sequence_2_72459_72944

9. 5,6,7,8-Tetrahydrofolate:NAD+ oxidoreductase, EC 1.5.1.3, 1.5.1.4
   2 H+ + 2 NADH + Folate → 2 NAD + Tetrahydrofolate  (cytosol)
   Genes: sequence_2_72459_72944

10. 2-amino-4-hydroxy-6-hydroxymethyl-7,8-dihydropteridine-diphosphate:4-aminobenzoate 2-amino-4-hydroxydihydropteridine-6-methenyltransferase, EC 2.5.1.15
   ABEE + 2-Amino-4-hydroxy-6-hydroxymethyl-7-8-dihydropteridinediphosphate → PPi + H+ + Dihydropteroate  (cytosol)

Genes: sequence_2_72459_72944, sequence_2_69816_70802